A KEGG organism pathway
Organism: Chondrinema litorale (Prokaryotes > Bacteria > Bacteroidota > Chondrinema)
The steps and any description are KEGG's general ones. This genome's genes are matched to them by orthology.

## Reaction sequence 1
1) Nitrate => Nitrite. Nitrite + H2O + 2 Oxidized ferredoxin <=> Nitrate + 2 Reduced ferredoxin (R00791, EC 1.7.7.2). Catalysed by ferredoxin-nitrate reductase: OQ292_36640.
2) Nitrite => Ammonia. Ammonia + 2 H2O + 6 Oxidized ferredoxin <=> Nitrite + 6 Reduced ferredoxin + 6 H+ (R00790, EC 1.7.7.1). Catalysed by ferredoxin-nitrite reductase: OQ292_14710. Alternatively: Ammonia + 3 NAD+ + 2 H2O <=> Nitrite + 3 NADH + 3 H+ (R00787, EC 1.7.1.15). Catalysed by nitrite reductase (NADH) large subunit: nirB (OQ292_36605); nitrite reductase (NADH) small subunit: nirD (OQ292_36610).

## Further reactions
Nitrite => Ammonia. Ammonia + 2 H2O + 6 Ferricytochrome c <=> Nitrite + 6 Ferrocytochrome c + 6 H+ (R05712, EC 1.7.2.2). Catalysed by nitrite reductase (cytochrome c-552): nrfA (OQ292_34210), nrfA (OQ292_37660); cytochrome c nitrite reductase small subunit: nrfH (OQ292_34205), nrfH (OQ292_37665).

This pathway is Nitrogen cycle - Chondrinema litorale.
KEGG pathway clit01310
Class: Pathway map

This map is essentially the same as map00910 Nitrogen metabolism, but an emphasis here is how chemical compounds are transformed as a biogeochemical cycle and how different microorganisms are involved in specific transformation processes represented by KEGG module M numbers. They include: nitrogen fixation of converting atmospheric nitrogen to ammonia by diazotrophs, such as Rhizobium and Klebsiella, nitrification or oxidation of ammonia to nitrite and nitrate by denitrifying bacteria, such as Nitrosospira, denitrification or reduction of nitrate ultimately to molecular nitrogen by denitrifying bacteria, such as Pseudomonas, dissimilatory nitrate reduction from nitrate to ammonia by many bacteria including Enterobacteria, and annamox or anaerobic ammonium oxidation for conversion of nitrite and ammonium ion directly to molecular nitrogen by certain Planctomycetota. In the nitrogen cycle, eukaryotes are involved only in the energy-consuming assimilatory nitrate reduction. More details of organism groups responsible for each transformation step can be viewed from Taxonomy mapping.

## Modules complete in this genome
Assimilatory nitrate reduction, nitrate => ammonia (M00531)
